Catabolism of benzyl esters into benzoates (areCBA operon) (SMP0540741)

Organism: Bacteroides coprocola
Category: Metabolite Pathway / Metabolic
Propagated by homology from SMP0290485

Summary
The areCBA operon in Acinetobacter sp. strain ADP1 is activated in response to the presence of aromatic compounds, particularly benzyl acetate, which diffuses into the bacterial cell when its extracellular concentration reaches a threshold level. Upon entry into the cell, benzyl acetate serves as an inducer that triggers the transcriptional activation of the operon through the action of the regulatory protein AreR. AreR, a member of the NtrC/XylR family, binds to specific regulatory sequences located upstream of the promoter region of the areCBA operon, enhancing the RNA polymerase recruitment and initiation of transcription. The operon comprises three genes: areA, areB, and areC. The AreA protein, an esterase, catalyzes the hydrolysis of benzyl acetate, converting it into benzyl alcohol and acetic acid, thereby initiating the degradation process. Subsequently, the alcohol is converted into benzaldehyde by the action of AreB, an alcohol dehydrogenase, which facilitates the oxidation of benzyl alcohol to its corresponding aldehyde. Finally, AreC, a dehydrogenase, further processes benzaldehyde into salicylate, which integrates into the β-ketoadipate pathway for subsequent degradation, allowing the bacteria to utilize these aromatic compounds as carbon sources. This structured sequence of reactions, coupled with AreR's regulatory function, ensures efficient catabolism of benzyl alkanoates, allowing Acinetobacter sp. strain ADP1 to thrive in environments rich in these compounds. The coordinate induction of the areCBA operon through AreR exemplifies a finely tuned mechanism that responds dynamically to environmental cues, ultimately facilitating the bacterium's adaptability and metabolic versatility.